A KEGG organism pathway
Organism: Shewanella psychrophila (Prokaryotes > Bacteria > other Gammaproteobacteria > Shewanella)
The steps and any description are KEGG's general ones. This genome's genes are matched to them by orthology.

Reaction sequence 1
1. D-Fructose 6-phosphate => D-Glucosamine 6-phosphate. L-Glutamine + D-Fructose 6-phosphate <=> L-Glutamate + D-Glucosamine 6-phosphate (R00768, EC 2.6.1.16). Catalysed by glutamine---fructose-6-phosphate transaminase (isomerizing): Sps_05653.
2. D-Glucosamine 6-phosphate => alpha-D-Glucosamine 1-phosphate. alpha-D-Glucosamine 1-phosphate <=> D-Glucosamine 6-phosphate (R02060, EC 5.4.2.10). Catalysed by phosphoglucosamine mutase: Sps_04254.
3. alpha-D-Glucosamine 1-phosphate => N-Acetyl-alpha-D-glucosamine 1-phosphate. Acetyl-CoA + alpha-D-Glucosamine 1-phosphate <=> CoA + N-Acetyl-alpha-D-glucosamine 1-phosphate (R05332, EC 2.3.1.157). Catalysed by bifunctional UDP-N-acetylglucosamine pyrophosphorylase / glucosamine-1-phosphate N-acetyltransferase: Sps_05656.
4. N-Acetyl-alpha-D-glucosamine 1-phosphate => UDP-N-acetyl-alpha-D-glucosamine. UTP + N-Acetyl-alpha-D-glucosamine 1-phosphate <=> Diphosphate + UDP-N-acetyl-alpha-D-glucosamine (R00416, EC 2.7.7.23). Catalysed by bifunctional UDP-N-acetylglucosamine pyrophosphorylase / glucosamine-1-phosphate N-acetyltransferase: Sps_05656.
5. UDP-N-acetyl-alpha-D-glucosamine => UDP-N-acetyl-3-(1-carboxyvinyl)-D-glucosamine. Phosphoenolpyruvate + UDP-N-acetyl-alpha-D-glucosamine <=> UDP-N-acetyl-3-(1-carboxyvinyl)-D-glucosamine + Orthophosphate (R00660, EC 2.5.1.7). Catalysed by UDP-N-acetylglucosamine 1-carboxyvinyltransferase: Sps_05195.
6. UDP-N-acetyl-3-(1-carboxyvinyl)-D-glucosamine => UDP-N-acetylmuramate. UDP-N-acetylmuramate + NAD+ <=> UDP-N-acetyl-3-(1-carboxyvinyl)-D-glucosamine + NADH + H+ (R03191, EC 1.3.1.98). Catalysed by UDP-N-acetylmuramate dehydrogenase: Sps_00344. Alternatively: UDP-N-acetylmuramate + NADP+ <=> UDP-N-acetyl-3-(1-carboxyvinyl)-D-glucosamine + NADPH + H+ (R03192, EC 1.3.1.98). Catalysed by UDP-N-acetylmuramate dehydrogenase: Sps_00344.

Reaction sequence 2
1. Sedoheptulose 7-phosphate <=> D-glycero-beta-D-manno-Heptose 7-phosphate (R05645, EC 5.3.1.28). Catalysed by D-sedoheptulose 7-phosphate isomerase: Sps_03526, Sps_05399.
2. D-glycero-beta-D-manno-Heptose 7-phosphate => D-glycero-beta-D-manno-Heptose 1,7-bisphosphate. ATP + D-glycero-beta-D-manno-Heptose 7-phosphate <=> ADP + D-glycero-beta-D-manno-Heptose 1,7-bisphosphate (R05646, EC 2.7.1.167). Catalysed by D-beta-D-heptose 7-phosphate kinase / D-beta-D-heptose 1-phosphate adenosyltransferase: Sps_00161.
3. D-glycero-beta-D-manno-Heptose 1,7-bisphosphate => D-glycero-beta-D-manno-Heptose 1-phosphate. D-glycero-beta-D-manno-Heptose 1,7-bisphosphate + H2O <=> D-glycero-beta-D-manno-Heptose 1-phosphate + Orthophosphate (R05647, EC 3.1.3.82). Catalysed by D-glycero-D-manno-heptose 1,7-bisphosphate phosphatase: Sps_03381.
4. D-glycero-beta-D-manno-Heptose 1-phosphate => ADP-D-glycero-beta-D-manno-heptose. ATP + D-glycero-beta-D-manno-Heptose 1-phosphate <=> Diphosphate + ADP-D-glycero-beta-D-manno-heptose (R05644, EC 2.7.7.70). Catalysed by D-beta-D-heptose 7-phosphate kinase / D-beta-D-heptose 1-phosphate adenosyltransferase: Sps_00161.
5. ADP-D-glycero-beta-D-manno-heptose <=> ADP-L-glycero-beta-D-manno-heptose (R05176, EC 5.1.3.20). Catalysed by ADP-L-glycero-D-manno-heptose 6-epimerase: Sps_00160.

Reaction sequence 3
1. D-Ribulose 5-phosphate => D-Arabinose 5-phosphate. D-Arabinose 5-phosphate <=> D-Ribulose 5-phosphate (R01530, EC 5.3.1.13). Catalysed by arabinose-5-phosphate isomerase: Sps_05203.
2. D-Arabinose 5-phosphate => 3-Deoxy-D-manno-octulosonate 8-phosphate. 3-Deoxy-D-manno-octulosonate 8-phosphate + Orthophosphate <=> Phosphoenolpyruvate + D-Arabinose 5-phosphate + H2O (R03254, EC 2.5.1.55). Catalysed by 2-dehydro-3-deoxyphosphooctonate aldolase (KDO 8-P synthase): Sps_04335.
3. 3-Deoxy-D-manno-octulosonate 8-phosphate => 3-Deoxy-D-manno-octulosonate. 3-Deoxy-D-manno-octulosonate 8-phosphate + H2O <=> 3-Deoxy-D-manno-octulosonate + Orthophosphate (R03350, EC 3.1.3.45). Catalysed by 3-deoxy-D-manno-octulosonate 8-phosphate phosphatase (KDO 8-P phosphatase): Sps_05204.
4. 3-Deoxy-D-manno-octulosonate => CMP-3-deoxy-D-manno-octulosonate. CTP + 3-Deoxy-D-manno-octulosonate <=> Diphosphate + CMP-3-deoxy-D-manno-octulosonate (R03351, EC 2.7.7.38). Catalysed by 3-deoxy-manno-octulosonate cytidylyltransferase (CMP-KDO synthetase): Sps_00647.

Reaction sequence 4
1. D-Glucose 1-phosphate => dTDP-glucose. dTTP + D-Glucose 1-phosphate <=> Diphosphate + dTDP-glucose (R02328, EC 2.7.7.24). Catalysed by glucose-1-phosphate thymidylyltransferase: Sps_03696, Sps_03729.
2. dTDP-glucose => dTDP-4-oxo-6-deoxy-D-glucose. dTDP-glucose <=> dTDP-4-oxo-6-deoxy-D-glucose + H2O (R06513, EC 4.2.1.46). Catalysed by dTDP-glucose 4,6-dehydratase: Sps_00148, Sps_03733.
3. dTDP-4-oxo-6-deoxy-D-glucose <=> dTDP-4-dehydro-beta-L-rhamnose (R06514, EC 5.1.3.13). Catalysed by dTDP-4-dehydrorhamnose 3,5-epimerase: Sps_00149, Sps_03722.
4. dTDP-4-dehydro-beta-L-rhamnose => dTDP-L-rhamnose. dTDP-L-rhamnose + NADP+ <=> dTDP-4-dehydro-beta-L-rhamnose + NADPH + H+ (R02777, EC 1.1.1.133). Catalysed by dTDP-4-dehydrorhamnose reductase: Sps_00147.

Reaction sequence 5
1. 1,6-Anhydro-N-acetyl-beta-muramate => N-Acetylmuramic acid 6-phosphate. ATP + 1,6-Anhydro-N-acetyl-beta-muramate + H2O <=> ADP + N-Acetylmuramic acid 6-phosphate (R12755, EC 2.7.1.170). Catalysed by anhydro-N-acetylmuramic acid kinase: Sps_02519.
2. N-Acetylmuramic acid 6-phosphate => N-Acetylmuramate. N-Acetylmuramic acid 6-phosphate + H2O <=> N-Acetylmuramate + Orthophosphate (R11785, EC 3.1.3.105). Catalysed by N-acetyl-D-muramate 6-phosphate phosphatase: Sps_00810.
3. N-Acetylmuramate => N-Acetylmuramic acid alpha-1-phosphate. N-Acetylmuramate + ATP <=> N-Acetylmuramic acid alpha-1-phosphate + ADP (R11024, EC 2.7.1.221). Catalysed by N-acetylmuramate 1-kinase: Sps_04640.
4. N-Acetylmuramic acid alpha-1-phosphate => UDP-N-acetylmuramate. N-Acetylmuramic acid alpha-1-phosphate + UTP <=> UDP-N-acetylmuramate + Diphosphate (R11025, EC 2.7.7.99). Catalysed by N-acetyl-alpha-D-muramate 1-phosphate uridylyltransferase: Sps_04639.

Reaction sequence 6
1. alpha-D-Galactose => alpha-D-Galactose 1-phosphate. ATP + alpha-D-Galactose <=> ADP + alpha-D-Galactose 1-phosphate (R01092, EC 2.7.1.6). Catalysed by galactokinase: Sps_02923.
2. alpha-D-Galactose 1-phosphate => UDP-alpha-D-galactose. UDP-glucose + alpha-D-Galactose 1-phosphate <=> D-Glucose 1-phosphate + UDP-alpha-D-galactose (R00955, EC 2.7.7.12). Catalysed by UDPglucose--hexose-1-phosphate uridylyltransferase: Sps_00717.

Reaction sequence 7 (genes listed for only part of it)
1. UDP-N-acetyl-alpha-D-glucosamine => UDP-2-acetamido-2,6-dideoxy-beta-L-arabino-hexos-4-ulose. UDP-N-acetyl-alpha-D-glucosamine <=> UDP-2-acetamido-2,6-dideoxy-beta-L-arabino-hexos-4-ulose + H2O (R09697, EC 4.2.1.115). Catalysed by UDP-N-acetylglucosamine 4,6-dehydratase: Sps_03744.
2. UDP-2-acetamido-2,6-dideoxy-beta-L-arabino-hexos-4-ulose => UDP-4-amino-4,6-dideoxy-N-acetyl-beta-L-idosamine. UDP-2-acetamido-2,6-dideoxy-beta-L-arabino-hexos-4-ulose + L-Glutamate <=> UDP-4-amino-4,6-dideoxy-N-acetyl-beta-L-idosamine + 2-Oxoglutarate (R12606, EC 2.6.1.-). Catalysed by UDP-4-amino-4,6-dideoxy-N-acetyl-beta-L-idosamine transaminase / UDP-N-acetylbacillosamine transaminase: Sps_03743.
3. UDP-4-amino-4,6-dideoxy-N-acetyl-beta-L-idosamine => UDP-2,4-diacetamido-2,4,6-trideoxy-beta-L-idose. Reaction R12561. No gene is listed for this step.
4. UDP-2,4-diacetamido-2,4,6-trideoxy-beta-L-idose <=> UDP-2,4-diacetamido-2,4,6-trideoxy-beta-L-gulose. Reaction R12563. No gene is listed for this step.
5. UDP-2,4-diacetamido-2,4,6-trideoxy-beta-L-gulose => 2,4-Diacetamido-2,4,6-trideoxy-beta-L-gulose. UDP-2,4-diacetamido-2,4,6-trideoxy-beta-L-gulose + H2O <=> 2,4-Diacetamido-2,4,6-trideoxy-beta-L-gulose + UDP (R12564, EC 3.6.1.-). Catalysed by UDP-2,4-diacetamido-2,4,6-trideoxy-beta-L-gulopyranose hydrolase / UDP-2-acetamido-4-(D-alanylamino)-2,4,6-trideoxy-alpha-D-mannopyranose hydrolase: Sps_03737.
6. 2,4-Diacetamido-2,4,6-trideoxy-beta-L-gulose => 5,7-Diacetamido-3,5,7,9-tetradeoxy-L-glycero-D-galacto-non-2-ulosonic acid. 2,4-Diacetamido-2,4,6-trideoxy-beta-L-gulose + Phosphoenolpyruvate + H2O <=> 5,7-Diacetamido-3,5,7,9-tetradeoxy-L-glycero-D-galacto-non-2-ulosonic acid + Orthophosphate (R12565, EC 2.5.1.-). Catalysed by 2,4-diacetamido-2,4,6-trideoxy-beta-L-gulose transferase: Sps_03739.
7. 5,7-Diacetamido-3,5,7,9-tetradeoxy-L-glycero-D-galacto-non-2-ulosonic acid => CMP-5,7-diacetamido-3,5,7,9-tetradeoxy-L-glycero-D-galacto-non-2-ulosonic acid. CTP + 5,7-Diacetamido-3,5,7,9-tetradeoxy-L-glycero-D-galacto-non-2-ulosonic acid <=> CMP-5,7-diacetamido-3,5,7,9-tetradeoxy-L-glycero-D-galacto-non-2-ulosonic acid + Diphosphate (R12568, EC 2.7.7.-). Catalysed by N,N'-diacetyl-8-epilegionaminate cytidylyltransferase: Sps_03735.

Reaction sequence 8 (genes listed for only part of it)
1. alpha-D-Glucose => alpha-D-Glucose 6-phosphate. Reaction R01786 or R02189. No gene is listed for this step.
2. alpha-D-Glucose 6-phosphate => D-Glucose 1-phosphate. D-Glucose 1-phosphate <=> alpha-D-Glucose 6-phosphate (R00959, EC 5.4.2.2). Catalysed by phosphoglucomutase: Sps_00786.
3. D-Glucose 1-phosphate => UDP-glucose. UTP + D-Glucose 1-phosphate <=> Diphosphate + UDP-glucose (R00289, EC 2.7.7.9). Catalysed by UTP--glucose-1-phosphate uridylyltransferase: Sps_03667.

Reaction sequence 9 (genes listed for only part of it)
1. Sedoheptulose 7-phosphate <=> D-glycero-alpha-D-manno-Heptose 7-phosphate (R09769, EC 5.3.1.28). Catalysed by D-sedoheptulose 7-phosphate isomerase: Sps_03526, Sps_05399.
2. D-glycero-alpha-D-manno-Heptose 7-phosphate => D-glycero-alpha-D-manno-Heptose 1,7-bisphosphate. Reaction R09770. No gene is listed for this step.
3. D-glycero-alpha-D-manno-Heptose 1,7-bisphosphate => D-glycero-alpha-D-manno-Heptose 1-phosphate. D-glycero-alpha-D-manno-Heptose 1,7-bisphosphate + H2O <=> D-glycero-alpha-D-manno-Heptose 1-phosphate + Orthophosphate (R09771, EC 3.1.3.83). Catalysed by D-glycero-D-manno-heptose 1,7-bisphosphate phosphatase: Sps_03381.
4. D-glycero-alpha-D-manno-Heptose 1-phosphate => GDP-D-glycero-alpha-D-manno-heptose. Reaction R09772. No gene is listed for this step.

Reaction sequence 10 (genes listed for only part of it)
1. D-Glucose 1-phosphate => CDP-glucose. CTP + D-Glucose 1-phosphate <=> Diphosphate + CDP-glucose (R00956, EC 2.7.7.33). Catalysed by glucose-1-phosphate cytidylyltransferase: Sps_03724.
2. CDP-glucose => CDP-4-dehydro-6-deoxy-D-glucose. CDP-glucose <=> CDP-4-dehydro-6-deoxy-D-glucose + H2O (R02426, EC 4.2.1.45). Catalysed by CDP-glucose 4,6-dehydratase: Sps_03723.
3. CDP-4-dehydro-6-deoxy-D-glucose => CDP-4-dehydro-3,6-dideoxy-D-glucose. Reaction R03391 or R03392. No gene is listed for this step.
4. CDP-4-dehydro-3,6-dideoxy-D-glucose => CDP-abequose. Reaction R08711. No gene is listed for this step.

Reaction sequence 11 (genes listed for only part of it)
1. D-Mannose => D-Mannose 6-phosphate. Reaction R01326. No gene is listed for this step.
2. D-Mannose 6-phosphate <=> D-Mannose 1-phosphate (R01818, EC 5.4.2.8). Catalysed by phosphomannomutase: Sps_01966, Sps_03257.
3. D-Mannose 1-phosphate => GDP-mannose. GTP + D-Mannose 1-phosphate <=> Diphosphate + GDP-mannose (R00885, EC 2.7.7.13). Catalysed by mannose-1-phosphate guanylyltransferase: Sps_03256.

Further reactions
UDP-N-acetyl-alpha-D-glucosamine => UDP-2-acetamido-4-dehydro-2,6-dideoxyglucose. UDP-N-acetyl-alpha-D-glucosamine <=> UDP-2-acetamido-4-dehydro-2,6-dideoxyglucose + H2O (R10266, EC 4.2.1.135). Catalysed by UDP-N-acetylglucosamine 4,6-dehydratase: Sps_03704; UDP-N-acetylglucosamine 4,6-dehydratase: Sps_03744.
UDP-2-acetamido-4-dehydro-2,6-dideoxyglucose => UDP-2-acetamido-4-amino-2,4,6-trideoxy-alpha-D-glucose. UDP-2-acetamido-4-amino-2,4,6-trideoxy-alpha-D-glucose + 2-Oxoglutarate <=> UDP-2-acetamido-4-dehydro-2,6-dideoxyglucose + L-Glutamate (R04529, EC 2.6.1.34). Catalysed by UDP-4-amino-4,6-dideoxy-N-acetyl-beta-L-idosamine transaminase / UDP-N-acetylbacillosamine transaminase: Sps_03743.
UDP-2-acetamido-4-(D-alanylamino)-2,4,6-trideoxy-alpha-D-mannopyranose => 2-Acetamido-4-(D-alanylamino)-2,4,6-trideoxy-D-mannopyranose. UDP-2-acetamido-4-(D-alanylamino)-2,4,6-trideoxy-alpha-D-mannopyranose + H2O <=> 2-Acetamido-4-(D-alanylamino)-2,4,6-trideoxy-D-mannopyranose + UDP (R12559, EC 3.6.1.-). Catalysed by UDP-2,4-diacetamido-2,4,6-trideoxy-beta-L-gulopyranose hydrolase / UDP-2-acetamido-4-(D-alanylamino)-2,4,6-trideoxy-alpha-D-mannopyranose hydrolase: Sps_03737.
UDP-2-acetamido-3-amino-2,3-dideoxy-alpha-D-glucuronate => UDP-2,3-diacetamido-2,3-dideoxy-alpha-D-glucuronate. Acetyl-CoA + UDP-2-acetamido-3-amino-2,3-dideoxy-alpha-D-glucuronate <=> CoA + UDP-2,3-diacetamido-2,3-dideoxy-alpha-D-glucuronate (R10100, EC 2.3.1.201). Catalysed by UDP-2-acetamido-3-amino-2,3-dideoxy-glucuronate N-acetyltransferase: Sps_03727.
UDP-glucose <=> UDP-alpha-D-galactose (R00291, EC 5.1.3.2). Catalysed by UDP-glucose 4-epimerase: Sps_03668, Sps_03721.
D-Glucose 1-phosphate => ADP-glucose. ATP + D-Glucose 1-phosphate <=> Diphosphate + ADP-glucose (R00948, EC 2.7.7.27). Catalysed by glucose-1-phosphate adenylyltransferase: Sps_02307.
alpha-D-Glucose 6-phosphate <=> D-Fructose 6-phosphate (R13199, EC 5.3.1.9). Catalysed by glucose-6-phosphate isomerase: Sps_02398.
N-Acetyl-D-glucosamine => N-Acetyl-alpha-D-glucosamine 1-phosphate. N-Acetyl-D-glucosamine + ATP <=> N-Acetyl-alpha-D-glucosamine 1-phosphate + ADP (R08968, EC 2.7.1.162, 2.7.1.-). Catalysed by N-acetylmuramate 1-kinase: Sps_04640.
D-Fructose => D-Fructose 6-phosphate. ATP + D-Fructose <=> ADP + D-Fructose 6-phosphate (R00760, EC 2.7.1.4). Catalysed by fructokinase: Sps_03673.

The pathway described above: Biosynthesis of nucleotide sugars - Shewanella psychrophila
KEGG pathway spsw01250
Class: Pathway map

Modules complete in this genome
CMP-KDO biosynthesis, ribulose-5P => CMP-KDO (M00063)
ADP-LDmanHep biosynthesis, sedoheptulose-7P => ADP-LDmanHep (M00064)
UDP-Gal biosynthesis, Gal => UDP-Gal (M00554)
dTDP-L-Rha biosynthesis, Glc-1P => dTDP-L-Rha (M00793)
UDP-GlcNAc biosynthesis, prokaryotes, Fru-6P => UDP-GlcNAc (M00909)
UDP-MurNAc biosynthesis, Fru-6P => UDP-MurNAc (M00995)
UDP-MurNAc biosynthesis, anhMurNAc => UDP-MurNAc (M00996)
